Valine, leucine and isoleucine biosynthesis - Vibrio coralliilyticus OCN014
KEGG pathway vct00290
Organism: Vibrio coralliilyticus OCN014 (Prokaryotes > Bacteria > other Gammaproteobacteria > Vibrio)
Genes are placed on KEGG's reference pathway by orthology. The organism may not use every step.
Only part of this genome's gene assignments is listed here.
Class: Metabolism > Amino acid metabolism

[Leucine biosynthesis, 2-oxoisovalerate => 2-oxoisocaproate (module M00432, complete in this genome)]
1. 3-Methyl-2-oxobutanoic acid + Acetyl-CoA => alpha-Isopropylmalate. alpha-Isopropylmalate + CoA <=> Acetyl-CoA + 3-Methyl-2-oxobutanoic acid + H2O (R01213, EC 2.3.3.13). Catalysed by 2-isopropylmalate synthase: JV59_37090.
2. alpha-Isopropylmalate <=> (2R,3S)-3-Isopropylmalate. alpha-Isopropylmalate <=> 2-Isopropylmaleate + H2O (R03968, EC 4.2.1.33). Catalysed by 3-isopropylmalate/(R)-2-methylmalate dehydratase small subunit: leuD (JV59_37105). Then: (2R,3S)-3-Isopropylmalate <=> 2-Isopropylmaleate + H2O (R04001, EC 4.2.1.33). Catalysed by 3-isopropylmalate/(R)-2-methylmalate dehydratase small subunit: leuD.
3. (2R,3S)-3-Isopropylmalate => 4-Methyl-2-oxopentanoate. (2R,3S)-3-Isopropylmalate + NAD+ <=> (2S)-2-Isopropyl-3-oxosuccinate + NADH + H+ (R04426, EC 1.1.1.85). Catalysed by 3-isopropylmalate dehydrogenase: JV59_37095. Then: 4-Methyl-2-oxopentanoate + CO2 <=> (2S)-2-Isopropyl-3-oxosuccinate (R01652). Non-enzymatic.

[Further reactions]
  Pyruvate => (S)-2-Acetolactate. (S)-2-Acetolactate + CO2 <=> 2 Pyruvate (R00226, EC 2.2.1.6). Catalysed by acetolactate synthase I/II/III large subunit: JV59_16530, JV59_39150; acetolactate synthase I/III small subunit: ilvH (JV59_37055).
  3-Methyl-2-oxobutanoic acid => L-Valine. L-Valine + 2-Oxoglutarate <=> 3-Methyl-2-oxobutanoic acid + L-Glutamate (R01214, EC 2.6.1.42). Catalysed by branched-chain amino acid aminotransferase: JV59_39160.
  2-Oxobutanoate => (S)-2-Aceto-2-hydroxybutanoate. Pyruvate + 2-Oxobutanoate <=> (S)-2-Aceto-2-hydroxybutanoate + CO2 (R08648, EC 2.2.1.6). Catalysed by acetolactate synthase I/II/III large subunit: JV59_16530, JV59_39150; acetolactate synthase I/III small subunit: ilvH.
  (S)-3-Methyl-2-oxopentanoic acid => L-Isoleucine. L-Isoleucine + 2-Oxoglutarate <=> (S)-3-Methyl-2-oxopentanoic acid + L-Glutamate (R02199, EC 2.6.1.42). Catalysed by branched-chain amino acid aminotransferase: JV59_39160.
  (R)-2-Methylmalate => 2-Methylmaleate. (R)-2-Methylmalate <=> 2-Methylmaleate + H2O (R03896, EC 4.2.1.35). Catalysed by 3-isopropylmalate/(R)-2-methylmalate dehydratase small subunit: leuD.
  2-Methylmaleate => D-erythro-3-Methylmalate. 2-Methylmaleate + H2O <=> D-erythro-3-Methylmalate (R03898, EC 4.2.1.35). Catalysed by 3-isopropylmalate/(R)-2-methylmalate dehydratase small subunit: leuD.
  D-erythro-3-Methylmalate => 2-Oxobutanoate. 2-Oxobutanoate + CO2 + NADH + H+ <=> D-erythro-3-Methylmalate + NAD+ (R00994, EC 1.1.1.85). Catalysed by 3-isopropylmalate dehydrogenase: JV59_37095.
  3-Methyl-2-oxobutanoic acid <=> L-Valine. L-Valine + Pyruvate <=> 3-Methyl-2-oxobutanoic acid + L-Alanine (R01215, EC 2.6.1.66). Catalysed by valine--pyruvate aminotransferase: avtA (JV59_39215); alanine-synthesizing transaminase: JV59_34350.
  L-Leucine <=> 4-Methyl-2-oxopentanoate. L-Leucine + 2-Oxoglutarate <=> 4-Methyl-2-oxopentanoate + L-Glutamate (R01090, EC 2.6.1.42). Catalysed by branched-chain amino acid aminotransferase: JV59_39160.

[Modules complete in this genome]
  Valine/isoleucine biosynthesis, pyruvate => valine / 2-oxobutanoate => isoleucine (M00019)
  Isoleucine biosynthesis, threonine => 2-oxobutanoate => isoleucine (M00570)
  Leucine biosynthesis, 2-oxoisovalerate => 2-oxoisocaproate (M00432)
